Sulfur metabolism in Salmonella enterica subsp enterica serovar Newport str CVM 21539
Subsystem of AGORA2 Salmonella enterica subsp enterica serovar Newport str CVM 21539, a genome-scale metabolic model of Salmonella enterica subsp enterica serovar Newport str CVM 21539, version 2.01. It holds 12 reactions and 20 genes.

1. S-Alkyl-L-cysteine S-oxide alkyl-sulfenate-lyase
   S-Alkyl-L-cysteine S-oxide ⇌ 2-aminoacrylic acid + Alkyl sulfenate  (cytosol)
   Genes: WP_000130262.1 or SEEN539_RS36110

2. Adenosine phosphosulfate reductase (Menaquinol), EC 1.8.4.8
   Menaquinol 8 + Phosphoadenosine phosphosulfate → 2 H+ + Menaquinone 8 + adenosine 3,5-bismonophosphate(4-) + Sulfite  (cytosol)
   Genes: 789644.3.4418_12.peg

3. 3-Phosphoadenylylsulfate:triglucosyl-1-O-alkyl-2-O-acylglycerol 6-sulfotransferase
   alpha-D-Glucosyl-1,6-alpha-D-glucosyl-1,6-alpha-D-glucosyl-1,3-1-O- alkyl-2-O-acylglycerol + Phosphoadenosine phosphosulfate ⇌ 6-Sulfo-alpha-D-glucosyl-1,6-alpha-D-glucosyl-1,6-alpha-D-glucosyl- 1,3-1-O-alkyl-2-O-acylglycerol + H+ + adenosine 3,5-bismonophosphate(4-)  (cytosol)
   Genes: WP_000899639.1 or WP_000460259.1

4. sulfite reductase (NADPH2), EC 1.8.1.2
   5 H+ + 3 NADPH + Sulfite → 3 H2O + Hydrogen sulfide + 3 NADP+  (cytosol)
   Genes: 789644.3.4419_14.peg or 789644.3.4420_15.peg

5. Thiosulfate Sulfurtransferase, EC 2.8.1.1
   hydrogen cyanide + thiosulfate(2-) ⇌ H+ + Sulfite + thiocyanate  (cytosol)
   Genes: SEEN539_RS25135
   MetaNetX MNXR68599

6. thiol-containing-reductant:hydroperoxide oxidoreductase
   2 Aryl thiol + Hydroperoxide ⇌ H2O + alcohol + Oxidized thiol-containing reductant (R-S-S-R)  (cytosol)
   Genes: WP_001068686.1 or WP_000152297.1

7. 2-mercaptoethanesulfonate,acetoacetate:NADP+ oxidoreductase
   Acetoacetate + Coenzyme M + NADP+ ⇌ CO2 + NADPH + 2-(2-Oxopropylthio)ethanesulfonate  (cytosol)
   Genes: WP_000537394.1

8. S-Methyl-3-phospho-1-thio-D-glycerate phosphohydrolase
   H2O + S-Methyl-3-phospho-1-thio-D-glycerate ⇌ H+ + S-Methyl-1-thio-D-glycerate + phosphate  (cytosol)
   Genes: SEEN539_RS24935 or WP_000359649.1

9. Sulfoacetaldehyde acetyltransferase, EC 2.3.3.15
   phosphate + Sulfoacetaldehyde → Acetyl phosphate + H+ + Sulfite  (cytosol)
   Genes: WP_000132744.1 or SEEN539_RS39010

10. Sulfate adenyltransferase, EC 2.7.7.4
   ATP + GTP + H2O + sulfate → 5-adenylyl sulfate(2-) + GDP + phosphate + Diphosphate  (cytosol)
   Genes: (WP_000372381.1 or SEEN539_RS44510) and SEEN539_RS44505
   MetaNetX MNXR69878

11. AMP,sulfite:thioredoxin-disulfide oxidoreductase(adenosine-5-phosphosulfate-forming), EC 1.8.4.10
   H2O + Phosphoadenosine phosphosulfate + Reduced thioredoxin → AMP + 2 H+ + phosphate + Sulfite + Oxidized thioredoxin  (cytosol)
   Genes: SEEN539_RS44565 and unknown gene
   MetaNetX MNXR81713

12. Thioredoxin reductase (EC 1.8.1.9)
   H+ + NADPH + Oxidized thioredoxin ⇌ NADP+ + Reduced thioredoxin  (cytosol)
   Genes: SEEN539_RS26375
   MetaNetX MNXR84310